One subsystem of AGORA2 Staphylococcus aureus M1394, a genome-scale metabolic model of Staphylococcus aureus M1394, version 2.01: 7 reactions and 10 genes.

1. 1-pyrroline-5-carboxylate dehydrogenase, EC 1.5.1.12
   1-Pyrroline-5-carboxylate + 2 H2O + NAD+ -> L-glutamate + H+ + NADH  (cytosol)
   Genes: U93_RS07415
   MetaNetX MNXR69619

2. Glutamine Synthetase, EC 6.3.1.2
   ATP + L-glutamate + Ammonium -> ADP + L-glutamine + H+ + phosphate  (cytosol)
   Genes: 1158492.3.2090_18.peg
   Rhea 16172; KEGG R00253; MetaNetX MNXR100024

3. L-Glutamate:NADP+ oxidoreductase (transaminating), EC 1.4.1.13
   2 L-glutamate + NADP+ <-> 2-Oxoglutarate + L-glutamine + H+ + NADPH  (cytosol)
   Genes: U93_RS10335 and (U93_RS17740 or U93_RS17735)
   MetaNetX MNXR31609

4. D-alanine transaminase, EC 2.6.1.21
   2-Oxoglutarate + D-alanine <-> D-Glutamate + Pyruvate  (cytosol)
   Genes: U93_RS16575
   MetaNetX MNXR629

5. glutamate racemase, EC 5.1.1.3
   D-Glutamate <-> L-glutamate  (cytosol)
   Genes: 1158492.3.1928.peg
   MetaNetX MNXR31606

6. glutamate synthase (NADH2), EC 1.4.1.13
   2-Oxoglutarate + L-glutamine + H+ + NADH -> 2 L-glutamate + NAD+  (cytosol)
   Genes: 1158492.3.1285_1.peg or 1158492.3.1286_1.peg or 1158492.3.1287_2.peg
   MetaNetX MNXR31608

7. 1-pyrroline-5-carboxylate dehydrogenase, EC 1.5.1.12
   L-Glutamate 5-semialdehyde + H2O + NAD+ -> L-glutamate + 2 H+ + NADH  (cytosol)
   Genes: U93_RS07415
   MetaNetX MNXR32297

Subsystem: Glutamate metabolism